A KEGG organism pathway
Organism: Leptospira interrogans serovar Lai 56601 (Prokaryotes > Bacteria > Spirochaetota > Leptospira)
Projected from a reference pathway through KEGG orthologs, so not all of it need apply to this organism.

Reactions:
beta-Alanine => Pantothenate. ATP + (R)-Pantoate + beta-Alanine <=> AMP + Diphosphate + Pantothenate (R02473, EC 6.3.2.1). Catalysed by pantoate--beta-alanine ligase: panC (LA_2514).
L-Aspartate => beta-Alanine. L-Aspartate <=> beta-Alanine + CO2 (R00489, EC 4.1.1.11). Catalysed by aspartate 1-decarboxylase: panD (LA_1729).
3-Aminopropanal => beta-Alanine. 3-Aminopropanal + NAD+ + H2O <=> beta-Alanine + NADH + H+ (R00904, EC 1.2.1.3). Catalysed by aldehyde dehydrogenase (NAD+): putA (LA_0869).
4-Aminobutyraldehyde => 4-Aminobutanoate. 4-Aminobutyraldehyde + NAD+ + H2O <=> 4-Aminobutanoate + NADH + H+ (R02549, EC 1.2.1.3). Catalysed by aldehyde dehydrogenase (NAD+): putA.

This pathway is beta-Alanine metabolism - Leptospira interrogans serovar Lai 56601.
KEGG pathway lil00410
Class: Metabolism > Metabolism of other amino acids
